One subsystem of Burkholderia.gladioli_23_model (LanCong07/maize), a genome-scale metabolic model of Burkholderia gladioli: 16 reactions and 5 genes.
The model file names no subsystems; reactions are grouped by the subsystem or pathway that their identifiers have in BiGG, VMH, KEGG or MetaCyc, so a group may be only a fragment of its pathway.

reaction | equation | compartment | EC | gene rule | PMID
3-hydroxyisobutyryl-CoA hydrolase | (S)-3-Hydroxyisobutyryl-CoA + H2O → 3-Hydroxy-2-methylpropanoate + CoA + H+ | cytosol | 3.1.2.4 | - | -
3-hydroxyisobutyrate dehydrogenase | 3-Hydroxy-2-methylpropanoate + NAD+ → H+ + (S)-Methylmalonate semialdehyde + NADH | cytosol | 1.1.1.35 | bin2_SPAdes_re_assembly_contigs_fa_104 | -
Acetolactate synthase | H+ + 2 Pyruvate → (S)-2-Acetolactate + CO2 | cytosol | 2.2.1.6 | bin2_SPAdes_re_assembly_contigs_fa_78 | -
Ketol-acid reductoisomerase (2,3-dihydroxy-3-methylbutanoate) | (R)-2,3-Dihydroxy-3-methylbutanoate + NADP+ ⇌ (S)-2-Acetolactate + H+ + NADPH | cytosol | 1.1.1.383, 1.1.1.86 | - | -
Acyl CoA dehydrogenase  isobutyryl CoA | 2 Isobutyryl-CoA + O2 → 2 2-Methylprop-2-enoyl-CoA + 2 H2O | cytosol | 1.3.99.2 | - | -
Dihydroxy-acid dehydratase (2,3-dihydroxy-3-methylbutanoate) | (R)-2,3-Dihydroxy-3-methylbutanoate → 3-Methyl-2-oxobutanoate + H2O | cytosol | 4.2.1.9 | - | -
2-isopropylmalate synthase | 3-Methyl-2-oxobutanoate + Acetyl-CoA + H2O → 3-Carboxy-3-hydroxy-4-methylpentanoate + CoA + H+ | cytosol | 2.3.3.13 | - | -
2-isopropylmalate hydratase | 2-Isopropylmaleate + H2O ⇌ 3-Carboxy-3-hydroxy-4-methylpentanoate | cytosol | 4.2.1.33 | bin2_SPAdes_re_assembly_contigs_fa_79 | -
3-isopropylmalate dehydrogenase | 3-Carboxy-2-hydroxy-4-methylpentanoate + NAD+ → 3-Carboxy-4-methyl-2-oxopentanoate + H+ + NADH | cytosol | 1.1.1.85 | - | -
2-Oxo-4-methyl-3-carboxypentanoate decarboxylation | 3-Carboxy-4-methyl-2-oxopentanoate + H+ → 4-Methyl-2-oxopentanoate + CO2 | cytosol | 1.1.1.85 | none (spontaneous) | -
3-isopropylmalate dehydratase | 3-Carboxy-2-hydroxy-4-methylpentanoate ⇌ 2-Isopropylmaleate + H2O | cytosol | 4.2.1.33 | bin2_SPAdes_re_assembly_contigs_fa_79 | -
MB2CFO | FAD + 2-methylbutanoyl-CoA → Trans-2-Methylbut-2-enoyl-CoA + FADH2 + 4 H+ | cytosol | - | bin2_SPAdes_re_assembly_contigs_fa_99 | -
L-threonine deaminase | L-Threonine → 2-Oxobutanoate + Ammonium | cytosol | 4.3.1.19 | bin2_SPAdes_re_assembly_contigs_fa_159 | -
Isoleucine biosynthesi step i | 2-Oxobutanoate + Hydroxy ethyl Thiamin diphosphate → (S)-2-Aceto-2-hydroxybutanoate + Thiamine diphosphate | cytosol | - | - | -
Ketol-acid reductoisomerase (2-Acetolactate) | (S)-2-Aceto-2-hydroxybutanoate + H+ + NADPH ⇌ (R)-2,3-Dihydroxy-3-methylpentanoate + NADP+ | cytosol | 1.1.1.86 | - | -
Dihydroxy-acid dehydratase (2,3-dihydroxy-3-methylpentanoate) | (R)-2,3-Dihydroxy-3-methylpentanoate → (S)-3-Methyl-2-oxopentanoate + H2O | cytosol | 4.2.1.9 | - | -

Genes: bin2_SPAdes_re_assembly_contigs_fa_78, bin2_SPAdes_re_assembly_contigs_fa_104, bin2_SPAdes_re_assembly_contigs_fa_79, bin2_SPAdes_re_assembly_contigs_fa_99, bin2_SPAdes_re_assembly_contigs_fa_159

Subsystem: Valine, leucine, and isoleucine metabolism